One subsystem of Path2Models BMID000000140363, a genome-scale metabolic model of Lactobacillus sakei subsp. sakei (strain 23K): 4 reactions and 4 genes.
The model assigns no subsystems; reactions are grouped by the KEGG pathway of their KEGG reaction, so a group may be only a fragment of its pathway. Arrows are two-way because the pipeline did not curate directions.

1. UDP-N-acetylmuramoyl-L-alanine:D-glutamate ligase(ADP-forming), EC 6.3.2.9
   H(+) + ADP + phosphate + UDP-N-acetylmuramoyl-L-alanyl-D-glutamate(4-) <-> UDP-N-acetylmuramoyl-L-alaninate(3-) + ATP + D-glutamate  (intracellular)
   Genes: LSA0747

2. glutamate racemase, EC 5.1.1.3
   L-glutamate <-> D-glutamate  (intracellular)
   Genes: LSA0405

3. UDP-N-acetylmuramate:L-alanine ligase (ADP-forming), EC 6.3.2.8
   H(+) + UDP-N-acetylmuramoyl-L-alaninate(3-) + ADP + phosphate <-> ATP + L-alanine zwitterion + UDP-N-acetyl-alpha-D-muramate  (intracellular)
   Genes: LSA0637

4. L-Glutamine amidohydrolase, EC 1.4.1.13, 1.4.7.1, 3.5.1.2, 3.5.1.38, 4.3.3.6, 6.3.5.4, 6.3.5.5
   H2O + L-glutamine zwitterion <-> NH4(+) + L-glutamate  (intracellular)
   Genes: LSA1321

Genes: LSA0637, LSA0747, LSA0405, LSA1321

Subsystem: D-Glutamine and D-glutamate metabolism